One subsystem of 2702.337 (emmamglass/bacterialvaginosis_interactions), a genome-scale metabolic model of Gardnerella vaginalis: 3 reactions and 3 genes.
The model file names no subsystems; reactions are grouped by the subsystem or pathway that their identifiers have in BiGG, VMH, KEGG or MetaCyc, so a group may be only a fragment of its pathway.
The model names genes by KEGG entries, such as gvg:HMPREF0421_20798. These are probably homologs, not this organism's own genes.

- Pyruvate + L-Valine <=> L-Alanine + 3-Methyl-2-oxobutanoate in the cytosol. Valine--Pyruvate Aminotransferase (EC 2.6.1.66), encoded by gvg:HMPREF0421_20798 or gvh:HMPREF9231_0108.
- Pyruvate + H+ + 2-Oxobutyrate <=> CO2 + 2-Aceto-2-hydroxybutanoate in the cytosol. Acetolactate Synthase (EC 2.2.1.6), encoded by gvh:HMPREF9231_0674.
- 2 Pyruvate + H+ => CO2 + (2S)-2-hydroxy-2-methyl-3-oxobutanoate in the cytosol. (S)-2-acetolactate pyruvate-lyase (carboxylating) (EC 2.2.1.6, 4.1.3.18), encoded by gvh:HMPREF9231_0674.

Genes: gvg:HMPREF0421_20798, gvh:HMPREF9231_0108, gvh:HMPREF9231_0674

Subsystem: Valine, leucine and isoleucine biosynthesis